One subsystem of KBase model GCF_001281465.1, a genome-scale metabolic model of Cupriavidus gilardii CR3: 3 reactions and 7 genes.
The model file names no subsystems; reactions are grouped by the subsystem or pathway that their identifiers have in BiGG, VMH, KEGG or MetaCyc, so a group may be only a fragment of its pathway.

- NAD + (R)-3-Hydroxybutanoate ⇌ NADH + H+ + Acetoacetate in the cytosol. (R)-3-Hydroxybutanoate:NAD+ oxidoreductase (EC 1.1.1.30), encoded by CR3_RS11765 and CR3_RS05525.
- Succinyl-CoA + Acetoacetate ⇌ Succinate + Acetoacetyl-CoA in the cytosol. succinyl-CoA:acetoacetate CoA-transferase (EC 2.8.3.5), encoded by CR3_RS05515 or CR3_RS05510.
- HMG-CoA ⇌ Acetyl-CoA + Acetoacetate in the cytosol. (S)-3-hydroxy-3-methylglutaryl-CoA acetoacetate-lyase (acetyl-CoA-forming) (EC 4.1.3.4), encoded by CR3_RS09240 and CR3_RS00560 and CR3_RS21090.

Subsystem: Synthesis and degradation of ketone bodies